One subsystem of MEint2297_SEED_model (joshamilton/Hamilton_acI_2017), a genome-scale metabolic model of an organism or community that the file does not name: 3 reactions and 1 gene.
The model file names no subsystems; reactions are grouped by the subsystem or pathway that their identifiers have in BiGG, VMH, KEGG or MetaCyc, so a group may be only a fragment of its pathway.

- 2 Geranylgeranyl diphosphate → PPi + Prephytoene diphosphate in the cytosol_0. Geranylgeranyl-diphosphate:geranylgeranyl-diphosphate (EC 2.5.1.32), encoded by MEint2297_CDS_2153.
- Prephytoene diphosphate → Phytoene + PPi in the cytosol_0. prephytoene diphosphate:geranylgeranyl-diphosphate (EC 2.5.1.32), encoded by MEint2297_CDS_2153.
- Prephytoene diphosphate → 15-cis-Phytoene + PPi in the cytosol_0. prephytoene diphosphate:geranylgeranyl-diphosphate (EC 2.5.1.32), encoded by MEint2297_CDS_2153.

Subsystem: Carotenoid biosynthesis